Path2Models BMID000000142830: Amino sugar and nucleotide sugar metabolism
Organism: Rickettsia prowazekii str. Breinl
6 reactions and 4 genes.
The model assigns no subsystems; reactions are grouped by the KEGG pathway of their KEGG reaction, so a group may be only a fragment of its pathway. Arrows are two-way because the pipeline did not curate directions.

1. UDP-N-acetyl-D-glucosamine 2-epimerase (MNXR55977_i), EC 3.2.1.-, 3.2.1.183, 5.1.3.14
   H2O + UDP-N-acetyl-alpha-D-glucosamine(2-) <=> H(+) + UDP + N-acetyl-alpha-D-mannosamine  (intracellular)
   Genes: H375_2760

2. UDP-N-acetyl-D-glucosamine 2-epimerase (MNXR55976_i), EC 5.1.3.14
   UDP-N-acetyl-alpha-D-glucosamine(2-) <=> UDP-N-acetyl-alpha-D-mannosamine  (intracellular)
   Genes: H375_2760

3. Phosphoenolpyruvate:UDP-N-acetyl-D-glucosamine 1-carboxyvinyl-transferase (MNXR55980_i), EC 2.5.1.7
   UDP-N-acetyl-alpha-D-glucosamine(2-) + phosphoenolpyruvate <=> UDP-N-acetyl-3-O-(1-carboxylatovinyl)-alpha-D-glucosamine + phosphate  (intracellular)
   Genes: H375_350

4. UDP-N-acetylmuramate:NADP+ oxidoreductase (MNXR56251_i), EC 1.1.1.158
   H(+) + NADH(2-) + UDP-N-acetyl-3-O-(1-carboxylatovinyl)-alpha-D-glucosamine <=> UDP-N-acetyl-alpha-D-muramate + NAD(+)  (intracellular)
   Genes: H375_3690

5. UDP-glucose:NAD+ 6-oxidoreductase (MNXR24865_i), EC 1.1.1.22
   H2O + UDP-D-glucose(2-) + 2 NAD(+) <=> 3 H(+) + 2 NADH(2-) + UDP-alpha-D-glucuronate(3-)  (intracellular)
   Genes: H375_7440

6. UDP-N-acetylmuramate:NADP+ oxidoreductase (MNXR55988_i), EC 1.1.1.158
   H(+) + UDP-N-acetyl-3-O-(1-carboxylatovinyl)-alpha-D-glucosamine + NADPH <=> NADP(+) + UDP-N-acetyl-alpha-D-muramate  (intracellular)
   Genes: H375_3690